Cardiolipin Biosynthesis CL(i-12:0/a-13:0/i-15:0/i-18:0)[rac] (SMP0589269)

Organism: Rattus norvegicus
Category: Metabolite Pathway / Metabolic
Propagated by homology from SMP0357086

Summary:
Cardiolipin (CL) is an important component of the inner mitochondrial membrane where it constitutes about 20% of the total lipid composition. It is essential for the optimal function of numerous enzymes that are involved in mitochondrial energy metabolism (Wikipedia). Cardiolipin biosynthesis occurs mainly in the mitochondria, but there also exists an alternative synthesis route for CDP-diacylglycerol that takes place in the endoplasmic reticulum. This second route may supplement this pathway. All membrane-localized enzymes are coloured dark green in the image. First, dihydroxyacetone phosphate (or glycerone phosphate) from glycolysis is used by the cytosolic enzyme glycerol-3-phosphate dehydrogenase [NAD(+)] to synthesize sn-glycerol 3-phosphate. Second, the mitochondrial outer membrane enzyme glycerol-3-phosphate acyltransferase esterifies an acyl-group to the sn-1 position of sn-glycerol 3-phosphate to form 1-acyl-sn-glycerol 3-phosphate (lysophosphatidic acid or LPA). Third, the enzyme 1-acyl-sn-glycerol-3-phosphate acyltransferase converts LPA into phosphatidic acid (PA or 1,2-diacyl-sn-glycerol 3-phosphate) by esterifying an acyl-group to the sn-2 position of the glycerol backbone. PA is then transferred to the inner mitochondrial membrane to continue cardiolipin synthesis. Fourth, magnesium-dependent phosphatidate cytidylyltransferase catalyzes the conversion of PA into CDP-diacylglycerol. Fifth, CDP-diacylglycerol--glycerol-3-phosphate 3-phosphatidyltransferase synthesizes phosphatidylglycerophosphate (PGP). Sixth, phosphatidylglycerophosphatase and protein-tyrosine phosphatase dephosphorylates PGP to form phosphatidylglycerol (PG). Last, cardiolipin synthase catalyzes the synthesis of cardiolipin by transferring a phosphatidyl group from a second CDP-diacylglycerol to PG. It requires a divalent metal cation cofactor.

References:
PMID 15057822, PMID 22673903, PMID 15489334, PMID 15632090